NAD salvage pathway I (PNC VI cycle) in an organism or community that the file does not name
Subsystem of BP (cumbof/muODE), a genome-scale metabolic model of an organism or community that the file does not name. It holds 8 reactions and 4 genes.

1. NAD+ phosphohydrolase (rxn00076_c0), EC 3.6.1.23, 3.6.1.9
   H2O + NAD => 2 H+ + AMP + Nicotinamide ribonucleotide  (cytosol)
   Genes: ABXX02000002_1_14 or ABXX02000005_1_92
   KEGG R00103; MetaNetX MNXR101861

2. ATP:nicotinamide-nucleotide adenylyltransferase (rxn00105_c0), EC 2.7.7.18
   ATP + Nicotinamide ribonucleotide <=> NAD + PPi  (cytosol)
   KEGG R00137; MetaNetX MNXR95841

3. Nicotinate D-ribonucleotide:diphosphate phosphoribosyltransferase (rxn01265_c0), EC 6.3.4.21
   PRPP + Niacin => PPi + Nicotinate ribonucleotide  (cytosol)
   Genes: ABXX02000001_1_383

4. ATP:nicotinamide-nucleotide adenylyltransferase (rxn02155_c0), EC 2.7.7.18
   ATP + Nicotinate ribonucleotide <=> PPi + Deamido-NAD  (cytosol)
   KEGG R03005; MetaNetX MNXR101978

5. deamido-NAD+:ammonia ligase (AMP-forming) (rxn00138_c0), EC 6.3.5.1
   ATP + NH3 + Deamido-NAD => 2 H+ + NAD + AMP + PPi  (cytosol)
   Genes: ABXX02000003_1_436
   KEGG R00189; MetaNetX MNXR101897

6. Deamido-NAD+:L-glutamine amido-ligase (AMP-forming) (rxn00190_c0), EC 6.3.5.1
   H2O + ATP + L-Glutamine + Deamido-NAD => 2 H+ + NAD + AMP + L-Glutamate + PPi  (cytosol)
   Genes: ABXX02000003_1_436
   KEGG R00257; MetaNetX MNXR97678

7. Deamino-NAD+ nucleotidohydrolase (rxn02154_c0), EC 3.6.1.23, 3.6.1.9
   H2O + Deamido-NAD => 2 H+ + AMP + Nicotinate ribonucleotide  (cytosol)
   Genes: ABXX02000002_1_14 or ABXX02000005_1_92
   KEGG R03004; MetaNetX MNXR97624

8. nicotinic acid mononucleotide pyrophosphorylase (rxn08981_c0), EC 6.3.4.21
   H2O + ATP + PRPP + Niacin => H+ + ADP + Phosphate + PPi + Nicotinate ribonucleotide  (cytosol)
   Genes: ABXX02000001_1_383
   KEGG R01724; MetaNetX MNXR101909

Genes: ABXX02000002_1_14, ABXX02000005_1_92, ABXX02000003_1_436, ABXX02000001_1_383